AGORA2 Enterococcus faecium EnGen0318: Ascorbate and aldarate metabolism
Organism: Enterococcus faecium EnGen0318
3 reactions and 4 genes.

reaction | equation | compartment | EC | gene rule | PMID
ASCBPL: L-ascorbate 6-phosphate lactonase | L-ascorbate-6-phosphate + H2O -> 3-keto-L-gulonate-6-phosphate + H+ | cytosol | 3.1.1.- | UKI_RS18710 | -
GALCTD: galactarate dehydratase | D-Galactarate -> 5-Dehydro-4-deoxy-D-glucarate + H2O | cytosol | 4.2.1.42 | UKI_RS11635 or WP_002294532.1 | -
LGCN14LACH: L-Gulono-1,4-lactone lactonohydrolase | L-gulono-1,4-lactone + H2O <-> L-gulonate + H+ | cytosol | - | pth [WP_002287401.1] | -

Genes: UKI_RS18710, UKI_RS11635, WP_002294532.1, pth